Transport in an organism or community that the file does not name (part 8 of 31)
Subsystem of carveme_com (YunliEricHsieh/IMIC), a genome-scale metabolic model of an organism or community that the file does not name. It holds 6352 reactions and 5093 genes.
The model file names no subsystems; reactions are grouped by the subsystem or pathway that their identifiers have in BiGG, VMH, KEGG or MetaCyc, so a group may be only a fragment of its pathway.

1428. MNXR96692_e7
   H+ [extracellular space] + Choline [extracellular space] -> MNXM1 [cytosol_7] + MNXM90 [cytosol_7]
   Genes: HLX49_RS07020

1429. MNXR96707_e7
   Sodium [extracellular space] + Choline [extracellular space] -> MNXM27 [cytosol_7] + MNXM90 [cytosol_7]
   Genes: HLX49_RS13705 and HLX49_RS13715

1430. MNXR96691_e2
   Choline [extracellular space] + MNXM3 [cytosol_2] + H2O [cytosol_2] -> MNXM40333 [cytosol_2] + MNXM9 [cytosol_2] + MNXM1 [cytosol_2] + MNXM90 [cytosol_2]
   Genes: HLX44_RS10715

1431. MNXR124047_e2
   H+ [extracellular space] + MNXM90 [cytosol_2] -> Choline [extracellular space] + MNXM1 [cytosol_2]
   Genes: HLX44_RS21555

1432. MNXR96691_e13
   Choline [extracellular space] + H2O [cytosol_13] + MNXM3 [cytosol_13] -> MNXM1 [cytosol_13] + MNXM40333 [cytosol_13] + MNXM9 [cytosol_13] + MNXM90 [cytosol_13]
   Genes: HLV40_RS02650 or HLV40_RS13105

1433. MNXR155227_e13
   H2O [cytosol_13] + MNXM3 [cytosol_13] + MNXM90 [cytosol_13] -> Choline [extracellular space] + MNXM1 [cytosol_13] + MNXM40333 [cytosol_13] + MNXM9 [cytosol_13]
   Genes: HLV40_RS09835

1434. MNXR96692_e13
   H+ [extracellular space] + Choline [extracellular space] -> MNXM1 [cytosol_13] + MNXM90 [cytosol_13]
   Genes: HLV40_RS03525 or HLV40_RS06205 or HLV40_RS14195

1435. MNXR124047_e13
   H+ [extracellular space] + MNXM90 [cytosol_13] -> Choline [extracellular space] + MNXM1 [cytosol_13]
   Genes: HLV40_RS06205

1436. MNXR96707_e13
   Sodium [extracellular space] + Choline [extracellular space] -> MNXM27 [cytosol_13] + MNXM90 [cytosol_13]
   Genes: HLV40_RS14355

1437. MNXR96691_e5
   Choline [extracellular space] + H2O [cytosol_5] + MNXM3 [cytosol_5] -> MNXM1 [cytosol_5] + MNXM9 [cytosol_5] + MNXM40333 [cytosol_5] + MNXM90 [cytosol_5]
   Genes: HLX47_RS03390 or HLX47_RS11175

1438. MNXR155227_e5
   H2O [cytosol_5] + MNXM3 [cytosol_5] + MNXM90 [cytosol_5] -> Choline [extracellular space] + MNXM1 [cytosol_5] + MNXM9 [cytosol_5] + MNXM40333 [cytosol_5]
   Genes: HLX47_RS02570

1439. MNXR96692_e5
   H+ [extracellular space] + Choline [extracellular space] -> MNXM1 [cytosol_5] + MNXM90 [cytosol_5]
   Genes: HLX47_RS06790 and HLX47_RS06800

1440. MNXR124047_e5
   H+ [extracellular space] + MNXM90 [cytosol_5] -> Choline [extracellular space] + MNXM1 [cytosol_5]
   Genes: HLX47_RS09065

1441. MNXR96707_e5
   Sodium [extracellular space] + Choline [extracellular space] -> MNXM27 [cytosol_5] + MNXM90 [cytosol_5]

1442. MNXR96692_e14
   H+ [extracellular space] + Choline [extracellular space] -> MNXM1 [cytosol_14] + MNXM90 [cytosol_14]
   Genes: HLV39_RS14065

1443. MNXR96707_e14
   Sodium [extracellular space] + Choline [extracellular space] -> MNXM27 [cytosol_14] + MNXM90 [cytosol_14]
   Genes: HLV39_RS04760 or HLV39_RS09050

1444. MNXR96691_e9
   Choline [extracellular space] + H2O [cytosol_9] + MNXM3 [cytosol_9] -> MNXM1 [cytosol_9] + MNXM9 [cytosol_9] + MNXM40333 [cytosol_9] + MNXM90 [cytosol_9]
   Genes: HLX52_12560

1445. MNXR96692_e9
   H+ [extracellular space] + Choline [extracellular space] -> MNXM1 [cytosol_9] + MNXM90 [cytosol_9]
   Genes: HLX52_09610

1446. MNXR96707_e9
   Sodium [extracellular space] + Choline [extracellular space] -> MNXM27 [cytosol_9] + MNXM90 [cytosol_9]

1447. MNXR96691_e3
   Choline [extracellular space] + H2O [cytosol_3] + MNXM3 [cytosol_3] -> MNXM1 [cytosol_3] + MNXM9 [cytosol_3] + MNXM40333 [cytosol_3] + MNXM90 [cytosol_3]

1448. MNXR124047_e3
   H+ [extracellular space] + MNXM90 [cytosol_3] -> Choline [extracellular space] + MNXM1 [cytosol_3]

1449. MNXR96691_e1
   Choline [extracellular space] + H2O [cytosol_1] + MNXM3 [cytosol_1] -> MNXM40333 [cytosol_1] + MNXM9 [cytosol_1] + MNXM1 [cytosol_1] + MNXM90 [cytosol_1]
   Genes: HLX43_05105

1450. MNXR96706_e14
   MNXM1547 [extracellular space] + H2O [cytosol_14] + MNXM3 [cytosol_14] -> MNXM1 [cytosol_14] + MNXM9 [cytosol_14] + MNXM40333 [cytosol_14] + MNXM1547 [cytosol_14]
   Genes: HLV39_RS09860 or HLV39_RS11765

1451. MNXR155309_e14
   MNXM11903 [extracellular space] + H2O [cytosol_14] + MNXM3 [cytosol_14] -> MNXM1 [cytosol_14] + MNXM9 [cytosol_14] + MNXM40333 [cytosol_14] + MNXM11903 [cytosol_14]

1452. MNXR96905_e14
   L-Carnitine [extracellular space] + H2O [cytosol_14] + MNXM3 [cytosol_14] -> MNXM1 [cytosol_14] + MNXM9 [cytosol_14] + MNXM40333 [cytosol_14] + MNXM1105737 [cytosol_14]
   Genes: HLV39_RS12495

1453. MNXR96912_e14
   Chromate [extracellular space] + H2O [cytosol_14] + MNXM3 [cytosol_14] -> MNXM1 [cytosol_14] + MNXM9 [cytosol_14] + MNXM40333 [cytosol_14] + MNXM736620 [cytosol_14]

1454. MNXR153274_e14
   H+ [extracellular space] + MNXM736620 [cytosol_14] -> Chromate [extracellular space] + MNXM1 [cytosol_14]
   Genes: HLV39_RS04210

1455. Chromate transport via ABC system (periplasm) (MNXR96912_e4)
   ATP [cytosol_4] + H2O [cytosol_4] + Chromate [extracellular space] -> H+ [cytosol_4] + ADP [cytosol_4] + Chromate [cytosol_4] + Phosphate [cytosol_4]
   Genes: HLX46_RS01230 or HLX46_RS01240
   Note: SBOTerm: SBO:0000185

1456. Chromate transport out via proton antiport (cytoplasm to periplasm) (MNXR153274_e4)
   Chromate [cytosol_4] + H+ [extracellular space] -> H+ [cytosol_4] + Chromate [extracellular space]
   Genes: HLX46_RS01230 or HLX46_RS01240
   Note: SBOTerm: SBO:0000185

1457. MNXR96912_e8
   Chromate [extracellular space] + H2O [cytosol_8] + MNXM3 [cytosol_8] -> MNXM1 [cytosol_8] + MNXM9 [cytosol_8] + MNXM40333 [cytosol_8] + MNXM736620 [cytosol_8]
   Genes: HLX50_09930 or HLX50_22870

1458. MNXR153274_e8
   H+ [extracellular space] + MNXM736620 [cytosol_8] -> Chromate [extracellular space] + MNXM1 [cytosol_8]

1459. MNXR96912_e11
   Chromate [extracellular space] + H2O [cytosol_11] + MNXM3 [cytosol_11] -> MNXM1 [cytosol_11] + MNXM9 [cytosol_11] + MNXM40333 [cytosol_11] + MNXM736620 [cytosol_11]
   Genes: HRD57_04390

1460. MNXR153274_e11
   H+ [extracellular space] + MNXM736620 [cytosol_11] -> Chromate [extracellular space] + MNXM1 [cytosol_11]
   Genes: HRD57_07955

1461. MNXR96912_e10
   Chromate [extracellular space] + H2O [cytosol_10] + MNXM3 [cytosol_10] -> MNXM1 [cytosol_10] + MNXM40333 [cytosol_10] + MNXM9 [cytosol_10] + MNXM736620 [cytosol_10]
   Genes: HLX51_02835

1462. MNXR153274_e10
   H+ [extracellular space] + MNXM736620 [cytosol_10] -> Chromate [extracellular space] + MNXM1 [cytosol_10]
   Genes: HLX51_07265

1463. MNXR96912_e6
   Chromate [extracellular space] + H2O [cytosol_6] + MNXM3 [cytosol_6] -> MNXM1 [cytosol_6] + MNXM40333 [cytosol_6] + MNXM9 [cytosol_6] + MNXM736620 [cytosol_6]

1464. MNXR153274_e6
   H+ [extracellular space] + MNXM736620 [cytosol_6] -> Chromate [extracellular space] + MNXM1 [cytosol_6]
   Genes: HLX48_RS09090

1465. MNXR96912_e12
   Chromate [extracellular space] + H2O [cytosol_12] + MNXM3 [cytosol_12] -> MNXM1 [cytosol_12] + MNXM9 [cytosol_12] + MNXM40333 [cytosol_12] + MNXM736620 [cytosol_12]
   Genes: HLV32_RS11280

1466. MNXR153274_e12
   H+ [extracellular space] + MNXM736620 [cytosol_12] -> Chromate [extracellular space] + MNXM1 [cytosol_12]
   Genes: HLV32_RS11280

1467. MNXR96912_e7
   Chromate [extracellular space] + H2O [cytosol_7] + MNXM3 [cytosol_7] -> MNXM1 [cytosol_7] + MNXM9 [cytosol_7] + MNXM40333 [cytosol_7] + MNXM736620 [cytosol_7]
   Genes: HLX49_RS07305

1468. MNXR153274_e7
   H+ [extracellular space] + MNXM736620 [cytosol_7] -> Chromate [extracellular space] + MNXM1 [cytosol_7]
   Genes: HLX49_RS07305

1469. MNXR96912_e2
   Chromate [extracellular space] + MNXM3 [cytosol_2] + H2O [cytosol_2] -> MNXM40333 [cytosol_2] + MNXM9 [cytosol_2] + MNXM1 [cytosol_2] + MNXM736620 [cytosol_2]
   Genes: HLX44_RS08245 or HLX44_RS11920

1470. MNXR153274_e2
   H+ [extracellular space] + MNXM736620 [cytosol_2] -> Chromate [extracellular space] + MNXM1 [cytosol_2]
   Genes: HLX44_RS12195

1471. MNXR96912_e13
   Chromate [extracellular space] + H2O [cytosol_13] + MNXM3 [cytosol_13] -> MNXM1 [cytosol_13] + MNXM40333 [cytosol_13] + MNXM9 [cytosol_13] + MNXM736620 [cytosol_13]
   Genes: HLV40_RS09195 or HLV40_RS11120

1472. MNXR153274_e13
   H+ [extracellular space] + MNXM736620 [cytosol_13] -> Chromate [extracellular space] + MNXM1 [cytosol_13]
   Genes: HLV40_RS01875 or HLV40_RS12920

1473. MNXR96912_e5
   Chromate [extracellular space] + H2O [cytosol_5] + MNXM3 [cytosol_5] -> MNXM1 [cytosol_5] + MNXM9 [cytosol_5] + MNXM40333 [cytosol_5] + MNXM736620 [cytosol_5]

1474. MNXR153274_e5
   H+ [extracellular space] + MNXM736620 [cytosol_5] -> Chromate [extracellular space] + MNXM1 [cytosol_5]
   Genes: HLX47_RS02865 or HLX47_RS07225

1475. MNXR96912_e9
   Chromate [extracellular space] + H2O [cytosol_9] + MNXM3 [cytosol_9] -> MNXM1 [cytosol_9] + MNXM9 [cytosol_9] + MNXM40333 [cytosol_9] + MNXM736620 [cytosol_9]
   Genes: HLX52_11435

1476. MNXR153274_e9
   H+ [extracellular space] + MNXM736620 [cytosol_9] -> Chromate [extracellular space] + MNXM1 [cytosol_9]
   Genes: HLX52_11440

1477. MNXR96912_e3
   Chromate [extracellular space] + H2O [cytosol_3] + MNXM3 [cytosol_3] -> MNXM1 [cytosol_3] + MNXM9 [cytosol_3] + MNXM40333 [cytosol_3] + MNXM736620 [cytosol_3]
   Genes: HLX45_10470

1478. MNXR153274_e3
   H+ [extracellular space] + MNXM736620 [cytosol_3] -> Chromate [extracellular space] + MNXM1 [cytosol_3]
   Genes: HLX45_13240

1479. MNXR96912_e1
   Chromate [extracellular space] + H2O [cytosol_1] + MNXM3 [cytosol_1] -> MNXM40333 [cytosol_1] + MNXM9 [cytosol_1] + MNXM1 [cytosol_1] + MNXM736620 [cytosol_1]
   Genes: HLX43_01155

1480. MNXR153274_e1
   H+ [extracellular space] + MNXM736620 [cytosol_1] -> Chromate [extracellular space] + MNXM1 [cytosol_1]
   Genes: HLX43_12845

1481. MNXR151386_e14
   L-Cysteine [extracellular space] + H2O [cytosol_14] + MNXM3 [cytosol_14] -> MNXM1 [cytosol_14] + MNXM9 [cytosol_14] + MNXM40333 [cytosol_14] + MNXM738068 [cytosol_14]
   Genes: HLV39_RS03765 and HLV39_RS03770

1482. MNXR97026_e14
   H2O [cytosol_14] + MNXM3 [cytosol_14] + MNXM738068 [cytosol_14] -> L-Cysteine [extracellular space] + MNXM1 [cytosol_14] + MNXM9 [cytosol_14] + MNXM40333 [cytosol_14]
   Genes: HLV39_RS07840

1483. L-cysteine transport via ABC system (MNXR151386_e4)
   ATP [cytosol_4] + H2O [cytosol_4] + L-Cysteine [extracellular space] -> H+ [cytosol_4] + ADP [cytosol_4] + L-Cysteine [cytosol_4] + Phosphate [cytosol_4]
   Note: SBOTerm: SBO:0000185

1484. L cysteine reversible transport via proton symport (MNXR151242_e4)
   H+ [extracellular space] + L-Cysteine [extracellular space] -> H+ [cytosol_4] + L-Cysteine [cytosol_4]
   Note: SBOTerm: SBO:0000185

1485. MNXR151386_e8
   L-Cysteine [extracellular space] + H2O [cytosol_8] + MNXM3 [cytosol_8] -> MNXM1 [cytosol_8] + MNXM9 [cytosol_8] + MNXM40333 [cytosol_8] + MNXM738068 [cytosol_8]
   Genes: HLX50_08220 and HLX50_08225 and HLX50_21590

1486. MNXR97026_e8
   H2O [cytosol_8] + MNXM3 [cytosol_8] + MNXM738068 [cytosol_8] -> L-Cysteine [extracellular space] + MNXM1 [cytosol_8] + MNXM9 [cytosol_8] + MNXM40333 [cytosol_8]
   Genes: HLX50_12730 or HLX50_17400

1487. MNXR151386_e11
   L-Cysteine [extracellular space] + H2O [cytosol_11] + MNXM3 [cytosol_11] -> MNXM1 [cytosol_11] + MNXM9 [cytosol_11] + MNXM738068 [cytosol_11] + MNXM40333 [cytosol_11]
   Genes: HRD57_02255

1488. MNXR151242_e11
   H+ [extracellular space] + L-Cysteine [extracellular space] -> MNXM1 [cytosol_11] + MNXM738068 [cytosol_11]
   Genes: HRD57_08145

1489. MNXR151386_e10
   L-Cysteine [extracellular space] + H2O [cytosol_10] + MNXM3 [cytosol_10] -> MNXM1 [cytosol_10] + MNXM40333 [cytosol_10] + MNXM9 [cytosol_10] + MNXM738068 [cytosol_10]
   Genes: HLX51_12950

1490. MNXR97026_e10
   H2O [cytosol_10] + MNXM3 [cytosol_10] + MNXM738068 [cytosol_10] -> L-Cysteine [extracellular space] + MNXM1 [cytosol_10] + MNXM40333 [cytosol_10] + MNXM9 [cytosol_10]
   Genes: HLX51_12945 or (HLX51_12945 and HLX51_12950)

1491. MNXR151386_e6
   L-Cysteine [extracellular space] + H2O [cytosol_6] + MNXM3 [cytosol_6] -> MNXM1 [cytosol_6] + MNXM40333 [cytosol_6] + MNXM9 [cytosol_6] + MNXM738068 [cytosol_6]
   Genes: HLX48_RS07380 and HLX48_RS07385

1492. MNXR97026_e6
   H2O [cytosol_6] + MNXM3 [cytosol_6] + MNXM738068 [cytosol_6] -> L-Cysteine [extracellular space] + MNXM1 [cytosol_6] + MNXM40333 [cytosol_6] + MNXM9 [cytosol_6]
   Genes: HLX48_RS13935

1493. MNXR151386_e12
   L-Cysteine [extracellular space] + H2O [cytosol_12] + MNXM3 [cytosol_12] -> MNXM1 [cytosol_12] + MNXM9 [cytosol_12] + MNXM40333 [cytosol_12] + MNXM738068 [cytosol_12]

1494. MNXR151242_e12
   H+ [extracellular space] + L-Cysteine [extracellular space] -> MNXM1 [cytosol_12] + MNXM738068 [cytosol_12]

1495. MNXR151386_e7
   L-Cysteine [extracellular space] + H2O [cytosol_7] + MNXM3 [cytosol_7] -> MNXM1 [cytosol_7] + MNXM9 [cytosol_7] + MNXM40333 [cytosol_7] + MNXM738068 [cytosol_7]
   Genes: HLX49_RS06440

1496. MNXR97026_e7
   H2O [cytosol_7] + MNXM3 [cytosol_7] + MNXM738068 [cytosol_7] -> L-Cysteine [extracellular space] + MNXM1 [cytosol_7] + MNXM9 [cytosol_7] + MNXM40333 [cytosol_7]
   Genes: HLX49_RS06440

1497. MNXR151242_e7
   H+ [extracellular space] + L-Cysteine [extracellular space] -> MNXM1 [cytosol_7] + MNXM738068 [cytosol_7]
   Genes: HLX49_RS07160 or HLX49_RS10545

1498. MNXR151386_e2
   L-Cysteine [extracellular space] + MNXM3 [cytosol_2] + H2O [cytosol_2] -> MNXM40333 [cytosol_2] + MNXM9 [cytosol_2] + MNXM1 [cytosol_2] + MNXM738068 [cytosol_2]
   Genes: (HLX44_RS09000 and HLX44_RS08995) or (HLX44_RS11050 and HLX44_RS11055) or (HLX44_RS11060 and HLX44_RS11065)

1499. MNXR97029_e2
   MNXM738068 [cytosol_2] -> L-Cysteine [extracellular space]
   Genes: HLX44_RS12845

1500. MNXR151386_e13
   L-Cysteine [extracellular space] + H2O [cytosol_13] + MNXM3 [cytosol_13] -> MNXM1 [cytosol_13] + MNXM40333 [cytosol_13] + MNXM9 [cytosol_13] + MNXM738068 [cytosol_13]
   Genes: HLV40_RS09785 or HLV40_RS10690 or HLV40_RS13935

1501. MNXR97026_e13
   H2O [cytosol_13] + MNXM3 [cytosol_13] + MNXM738068 [cytosol_13] -> L-Cysteine [extracellular space] + MNXM1 [cytosol_13] + MNXM40333 [cytosol_13] + MNXM9 [cytosol_13]
   Genes: HLV40_RS02530 or (HLV40_RS01515 and HLV40_RS01520 and HLV40_RS02530)

1502. MNXR151386_e5
   L-Cysteine [extracellular space] + H2O [cytosol_5] + MNXM3 [cytosol_5] -> MNXM1 [cytosol_5] + MNXM9 [cytosol_5] + MNXM40333 [cytosol_5] + MNXM738068 [cytosol_5]
   Genes: HLX47_RS03225

1503. MNXR97026_e5
   H2O [cytosol_5] + MNXM3 [cytosol_5] + MNXM738068 [cytosol_5] -> L-Cysteine [extracellular space] + MNXM1 [cytosol_5] + MNXM9 [cytosol_5] + MNXM40333 [cytosol_5]
   Genes: HLX47_RS01785

1504. MNXR151242_e5
   H+ [extracellular space] + L-Cysteine [extracellular space] -> MNXM1 [cytosol_5] + MNXM738068 [cytosol_5]
   Genes: HLX47_RS01040 or HLX47_RS01785 or HLX47_RS05770

1505. MNXR151386_e9
   L-Cysteine [extracellular space] + H2O [cytosol_9] + MNXM3 [cytosol_9] -> MNXM1 [cytosol_9] + MNXM9 [cytosol_9] + MNXM40333 [cytosol_9] + MNXM738068 [cytosol_9]
   Genes: HLX52_08680

1506. MNXR97029_e9
   MNXM738068 [cytosol_9] -> L-Cysteine [extracellular space]
   Genes: HLX52_08675

1507. MNXR151386_e3
   L-Cysteine [extracellular space] + H2O [cytosol_3] + MNXM3 [cytosol_3] -> MNXM1 [cytosol_3] + MNXM9 [cytosol_3] + MNXM40333 [cytosol_3] + MNXM738068 [cytosol_3]

1508. MNXR97029_e3
   MNXM738068 [cytosol_3] -> L-Cysteine [extracellular space]
   Genes: HLX45_07935

1509. MNXR151242_e3
   H+ [extracellular space] + L-Cysteine [extracellular space] -> MNXM1 [cytosol_3] + MNXM738068 [cytosol_3]
   Genes: HLX45_07855

1510. MNXR151386_e1
   L-Cysteine [extracellular space] + H2O [cytosol_1] + MNXM3 [cytosol_1] -> MNXM40333 [cytosol_1] + MNXM9 [cytosol_1] + MNXM1 [cytosol_1] + MNXM738068 [cytosol_1]
   Genes: HLX43_11860

1511. MNXR97029_e1
   MNXM738068 [cytosol_1] -> L-Cysteine [extracellular space]
   Genes: HLX43_10235 or HLX43_14335

1512. MNXR151242_e1
   H+ [extracellular space] + L-Cysteine [extracellular space] -> MNXM1 [cytosol_1] + MNXM738068 [cytosol_1]
   Genes: HLX43_10235 or HLX43_14335

1513. MNXR97029_e13
   MNXM738068 [cytosol_13] -> L-Cysteine [extracellular space]
   Genes: HLV40_RS01525

1514. MNXR97029_e6
   MNXM738068 [cytosol_6] -> L-Cysteine [extracellular space]
   Genes: HLX48_RS07400

1515. MNXR97029_e8
   MNXM738068 [cytosol_8] -> L-Cysteine [extracellular space]
   Genes: HLX50_07980

1516. MNXR97029_e14
   MNXM738068 [cytosol_14] -> L-Cysteine [extracellular space]
   Genes: HLV39_RS02530

1517. MNXR155669_e14
   D-Alanine [extracellular space] + H2O [cytosol_14] + MNXM3 [cytosol_14] -> MNXM1 [cytosol_14] + MNXM9 [cytosol_14] + MNXM40333 [cytosol_14] + MNXM1105731 [cytosol_14]
   Genes: HLV39_RS15075

1518. MNXR97371_e14
   2-3-dihydroxybenzoylserine trimer-Fe-III [extracellular space] + H2O [cytosol_14] + MNXM3 [cytosol_14] -> MNXM1 [cytosol_14] + MNXM9 [cytosol_14] + MNXM40333 [cytosol_14] + MNXM146250 [cytosol_14]

1519. MNXR97467_e14
   Ala L asp L [extracellular space] + H2O [cytosol_14] + MNXM3 [cytosol_14] -> MNXM1 [cytosol_14] + MNXM9 [cytosol_14] + MNXM40333 [cytosol_14] + MNXM40494 [cytosol_14]
   Genes: HLV39_RS11895 and HLV39_RS14890

1520. MNXR97468_e14
   Gly glu L C7H11N2O5 [extracellular space] + H2O [cytosol_14] + MNXM3 [cytosol_14] -> MNXM1 [cytosol_14] + MNXM9 [cytosol_14] + MNXM40333 [cytosol_14] + MNXM8667 [cytosol_14]
   Genes: HLV39_RS11895 and HLV39_RS14890

1521. MNXR97470_e14
   Met L ala L C8H16N2O3S [extracellular space] + H2O [cytosol_14] + MNXM3 [cytosol_14] -> MNXM1 [cytosol_14] + MNXM9 [cytosol_14] + MNXM40333 [cytosol_14] + MNXM8868 [cytosol_14]
   Genes: HLV39_RS11895 and HLV39_RS14890

1522. MNXR152138_e14
   Gly asp L C6H9N2O5 [extracellular space] + H2O [cytosol_14] + MNXM3 [cytosol_14] -> MNXM1 [cytosol_14] + MNXM9 [cytosol_14] + MNXM40333 [cytosol_14] + MNXM731368 [cytosol_14]
   Genes: HLV39_RS11895 and HLV39_RS14890

1523. MNXR97472_e14
   Gly pro L C7H12N2O3 [extracellular space] + H2O [cytosol_14] + MNXM3 [cytosol_14] -> MNXM1 [cytosol_14] + MNXM9 [cytosol_14] + MNXM40333 [cytosol_14] + MNXM8670 [cytosol_14]
   Genes: HLV39_RS11895 and HLV39_RS14890

1524. MNXR97474_e14
   Ala L glu L C8H13N2O5 [extracellular space] + H2O [cytosol_14] + MNXM3 [cytosol_14] -> MNXM1 [cytosol_14] + MNXM9 [cytosol_14] + MNXM40333 [cytosol_14] + MNXM8263 [cytosol_14]
   Genes: HLV39_RS11895 and HLV39_RS14890

1525. MNXR97479_e14
   Gly asn L C6H11N3O4 [extracellular space] + H2O [cytosol_14] + MNXM3 [cytosol_14] -> MNXM1 [cytosol_14] + MNXM9 [cytosol_14] + MNXM40333 [cytosol_14] + MNXM8664 [cytosol_14]
   Genes: HLV39_RS01420

1526. MNXR155847_e14
   MNXM464 [extracellular space] + H2O [cytosol_14] + MNXM3 [cytosol_14] -> MNXM1 [cytosol_14] + MNXM9 [cytosol_14] + MNXM40333 [cytosol_14] + MNXM464 [cytosol_14]
   Genes: HLV39_RS04740 or HLV39_RS14140

1527. MNXR156004_e14
   D-Ornithine [extracellular space] + H2O [cytosol_14] + MNXM3 [cytosol_14] -> MNXM1 [cytosol_14] + MNXM9 [cytosol_14] + MNXM40333 [cytosol_14] + MNXM1148 [cytosol_14]
   Genes: HLV39_RS07570

1528. MNXR153396_e14
   Deoxyribose [extracellular space] + H2O [cytosol_14] + MNXM3 [cytosol_14] -> MNXM1 [cytosol_14] + MNXM9 [cytosol_14] + MNXM40333 [cytosol_14] + MNXM731178 [cytosol_14]

1529. MNXR156027_e14
   MNXM1094430 [extracellular space] + H2O [cytosol_14] + MNXM3 [cytosol_14] -> MNXM1 [cytosol_14] + MNXM9 [cytosol_14] + MNXM40333 [cytosol_14] + MNXM1094430 [cytosol_14]
   Genes: HLV39_RS12000

1530. MNXR190998_e14
   H+ [extracellular space] + MNXM1043 [extracellular space] + MNXM3 [cytosol_14] + MNXM727276 [cytosol_14] -> MNXM1 [cytosol_14] + MNXM11 [cytosol_14] + MNXM728294 [cytosol_14] + MNXM1092836 [cytosol_14]
   Genes: HLV39_RS02910 or HLV39_RS06845 or HLV39_RS09830 or HLV39_RS10060 or HLV39_RS12835

1531. MNXR191002_e14
   H+ [extracellular space] + Dodecanoate (n-C12:0) [extracellular space] + MNXM3 [cytosol_14] + MNXM727276 [cytosol_14] -> MNXM1 [cytosol_14] + MNXM11 [cytosol_14] + MNXM728294 [cytosol_14] + MNXM1104435 [cytosol_14]
   Genes: HLV39_RS02910 or HLV39_RS09880 or HLV39_RS10055

1532. MNXR191006_e14
   H+ [extracellular space] + MNXM314 [extracellular space] + MNXM3 [cytosol_14] + MNXM727276 [cytosol_14] -> MNXM1 [cytosol_14] + MNXM11 [cytosol_14] + MNXM728294 [cytosol_14] + MNXM1104283 [cytosol_14]
   Genes: HLV39_RS02910

1533. MNXR99149_e14
   H+ [extracellular space] + Tetradecenoate (n-C14:1) [extracellular space] + MNXM3 [cytosol_14] + MNXM727276 [cytosol_14] -> MNXM1 [cytosol_14] + MNXM11 [cytosol_14] + MNXM728294 [cytosol_14] + MNXM2290 [cytosol_14]
   Genes: HLV39_RS02910 or HLV39_RS04510 or HLV39_RS09880 or HLV39_RS10055 or HLV39_RS13835

1534. MNXR191010_e14
   H+ [extracellular space] + MNXM108 [extracellular space] + MNXM3 [cytosol_14] + MNXM727276 [cytosol_14] -> MNXM1 [cytosol_14] + MNXM11 [cytosol_14] + MNXM728294 [cytosol_14] + MNXM1106160 [cytosol_14]
   Genes: HLV39_RS02910 or HLV39_RS09880 or HLV39_RS10055

1535. MNXR191014_e14
   H+ [extracellular space] + Hexadecenoate (n-C16:1) [extracellular space] + MNXM3 [cytosol_14] + MNXM727276 [cytosol_14] -> MNXM1 [cytosol_14] + MNXM11 [cytosol_14] + MNXM728294 [cytosol_14] + MNXM1106135 [cytosol_14]
   Genes: HLV39_RS02910 or HLV39_RS04510

1536. MNXR95954_e14
   H+ [extracellular space] + MNXM739527 [cytosol_14] -> L-Arginine [extracellular space] + MNXM1 [cytosol_14]

1537. MNXR95953_e14
   H+ [extracellular space] + L-Arginine [extracellular space] -> MNXM1 [cytosol_14] + MNXM739527 [cytosol_14]
   Genes: HLV39_RS13980

1538. MNXR95953_e9
   H+ [extracellular space] + L-Arginine [extracellular space] -> MNXM1 [cytosol_9] + MNXM739527 [cytosol_9]
   Genes: HLX52_07805 or HLX52_14145

1539. MNXR95952_e3
   L-Arginine [extracellular space] + H2O [cytosol_3] + MNXM3 [cytosol_3] -> MNXM1 [cytosol_3] + MNXM9 [cytosol_3] + MNXM739527 [cytosol_3] + MNXM40333 [cytosol_3]

1540. MNXR95953_e3
   H+ [extracellular space] + L-Arginine [extracellular space] -> MNXM1 [cytosol_3] + MNXM739527 [cytosol_3]
   Genes: HLX45_04720

1541. MNXR95952_e1
   L-Arginine [extracellular space] + H2O [cytosol_1] + MNXM3 [cytosol_1] -> MNXM739527 [cytosol_1] + MNXM40333 [cytosol_1] + MNXM9 [cytosol_1] + MNXM1 [cytosol_1]
   Genes: HLX43_00265 or HLX43_03370 or HLX43_03375 or HLX43_12765

1542. MNXR95954_e1
   H+ [extracellular space] + MNXM739527 [cytosol_1] -> L-Arginine [extracellular space] + MNXM1 [cytosol_1]
   Genes: HLX43_09605 or HLX43_12330

1543. MNXR95953_e1
   H+ [extracellular space] + L-Arginine [extracellular space] -> MNXM739527 [cytosol_1] + MNXM1 [cytosol_1]
   Genes: HLX43_13955

1544. MNXR103336_e2
   Putrescine [extracellular space] + MNXM741175 [cytosol_2] -> Ornithine [extracellular space] + MNXM118 [cytosol_2]
   Genes: HLX44_RS11810

1545. MNXR95553_e2
   MNXM328 [extracellular space] + MNXM118 [cytosol_2] -> Putrescine [extracellular space] + MNXM328 [cytosol_2]

1546. Putrescine transport via ABC system (MNXR103338_e4)
   ATP [cytosol_4] + H2O [cytosol_4] + Putrescine [extracellular space] -> H+ [cytosol_4] + Putrescine [cytosol_4] + ADP [cytosol_4] + Phosphate [cytosol_4]
   Genes: HLX46_RS02190 or HLX46_RS08215
   Note: SBOTerm: SBO:0000185

1547. Putrescine transport in via proton symport (MNXR103340_e4)
   H+ [extracellular space] + Putrescine [extracellular space] -> H+ [cytosol_4] + Putrescine [cytosol_4]
   Genes: HLX46_RS09090
   Note: SBOTerm: SBO:0000185

1548. MNXR103338_e8
   Putrescine [extracellular space] + H2O [cytosol_8] + MNXM3 [cytosol_8] -> MNXM1 [cytosol_8] + MNXM9 [cytosol_8] + MNXM40333 [cytosol_8] + MNXM118 [cytosol_8]
   Genes: HLX50_19120

1549. MNXR103336_e11
   Putrescine [extracellular space] + MNXM741175 [cytosol_11] -> Ornithine [extracellular space] + MNXM118 [cytosol_11]
   Genes: HRD57_09635

1550. MNXR103336_e11_r
   Ornithine [extracellular space] + MNXM118 [cytosol_11] -> Putrescine [extracellular space] + MNXM741175 [cytosol_11]
   Genes: none (spontaneous)

1551. MNXR103338_e11
   Putrescine [extracellular space] + H2O [cytosol_11] + MNXM3 [cytosol_11] -> MNXM1 [cytosol_11] + MNXM9 [cytosol_11] + MNXM40333 [cytosol_11] + MNXM118 [cytosol_11]
   Genes: HRD57_10050

1552. MNXR103338_e10
   Putrescine [extracellular space] + H2O [cytosol_10] + MNXM3 [cytosol_10] -> MNXM1 [cytosol_10] + MNXM40333 [cytosol_10] + MNXM9 [cytosol_10] + MNXM118 [cytosol_10]
   Genes: HLX51_03310 or HLX51_13925

1553. MNXR103340_e10
   H+ [extracellular space] + Putrescine [extracellular space] -> MNXM1 [cytosol_10] + MNXM118 [cytosol_10]
   Genes: HLX51_04205

1554. MNXR103336_e6
   Putrescine [extracellular space] + MNXM741175 [cytosol_6] -> Ornithine [extracellular space] + MNXM118 [cytosol_6]
   Genes: HLX48_RS04215

1555. MNXR103336_e6_r
   Ornithine [extracellular space] + MNXM118 [cytosol_6] -> Putrescine [extracellular space] + MNXM741175 [cytosol_6]
   Genes: HLX48_RS02685

1556. MNXR103338_e6
   Putrescine [extracellular space] + H2O [cytosol_6] + MNXM3 [cytosol_6] -> MNXM1 [cytosol_6] + MNXM40333 [cytosol_6] + MNXM9 [cytosol_6] + MNXM118 [cytosol_6]
   Genes: HLX48_RS02685

1557. MNXR103336_e12
   Putrescine [extracellular space] + MNXM741175 [cytosol_12] -> Ornithine [extracellular space] + MNXM118 [cytosol_12]
   Genes: HLV32_RS04780

1558. MNXR103336_e12_r
   Ornithine [extracellular space] + MNXM118 [cytosol_12] -> Putrescine [extracellular space] + MNXM741175 [cytosol_12]
   Genes: HLV32_RS11725

1559. MNXR103338_e12
   Putrescine [extracellular space] + H2O [cytosol_12] + MNXM3 [cytosol_12] -> MNXM1 [cytosol_12] + MNXM9 [cytosol_12] + MNXM40333 [cytosol_12] + MNXM118 [cytosol_12]

1560. MNXR103338_e7
   Putrescine [extracellular space] + H2O [cytosol_7] + MNXM3 [cytosol_7] -> MNXM1 [cytosol_7] + MNXM9 [cytosol_7] + MNXM40333 [cytosol_7] + MNXM118 [cytosol_7]
   Genes: HLX49_RS01175 or HLX49_RS06940

1561. MNXR103338_e2
   Putrescine [extracellular space] + MNXM3 [cytosol_2] + H2O [cytosol_2] -> MNXM40333 [cytosol_2] + MNXM9 [cytosol_2] + MNXM1 [cytosol_2] + MNXM118 [cytosol_2]
   Genes: HLX44_RS00620 or HLX44_RS01675 or HLX44_RS17755

1562. MNXR103336_e2_r
   Ornithine [extracellular space] + MNXM118 [cytosol_2] -> Putrescine [extracellular space] + MNXM741175 [cytosol_2]
   Genes: HLX44_RS00620 or HLX44_RS01675

1563. MNXR103340_e2
   H+ [extracellular space] + Putrescine [extracellular space] -> MNXM1 [cytosol_2] + MNXM118 [cytosol_2]
   Genes: HLX44_RS00620 or HLX44_RS01675

1564. MNXR95553_e2_r
   Putrescine [extracellular space] + MNXM328 [cytosol_2] -> MNXM328 [extracellular space] + MNXM118 [cytosol_2]

1565. MNXR95553_e14
   MNXM328 [extracellular space] + MNXM118 [cytosol_14] -> Putrescine [extracellular space] + MNXM328 [cytosol_14]
   Genes: HLV39_RS09655

1566. MNXR103338_e13
   Putrescine [extracellular space] + H2O [cytosol_13] + MNXM3 [cytosol_13] -> MNXM1 [cytosol_13] + MNXM40333 [cytosol_13] + MNXM9 [cytosol_13] + MNXM118 [cytosol_13]
   Genes: HLV40_RS01820

1567. MNXR103338_e5
   Putrescine [extracellular space] + H2O [cytosol_5] + MNXM3 [cytosol_5] -> MNXM1 [cytosol_5] + MNXM9 [cytosol_5] + MNXM40333 [cytosol_5] + MNXM118 [cytosol_5]
   Genes: HLX47_RS10965

1568. MNXR103338_e14
   Putrescine [extracellular space] + H2O [cytosol_14] + MNXM3 [cytosol_14] -> MNXM1 [cytosol_14] + MNXM9 [cytosol_14] + MNXM40333 [cytosol_14] + MNXM118 [cytosol_14]

1569. MNXR95553_e14_r
   Putrescine [extracellular space] + MNXM328 [cytosol_14] -> MNXM328 [extracellular space] + MNXM118 [cytosol_14]
   Genes: HLV39_RS15615

1570. MNXR95553_e1
   MNXM328 [extracellular space] + MNXM118 [cytosol_1] -> Putrescine [extracellular space] + MNXM328 [cytosol_1]
   Genes: HLX43_13655

1571. MNXR103336_e9
   Putrescine [extracellular space] + MNXM741175 [cytosol_9] -> Ornithine [extracellular space] + MNXM118 [cytosol_9]
   Genes: HLX52_03095

1572. MNXR103336_e9_r
   Ornithine [extracellular space] + MNXM118 [cytosol_9] -> Putrescine [extracellular space] + MNXM741175 [cytosol_9]
   Genes: HLX52_03095

1573. MNXR103338_e9
   Putrescine [extracellular space] + H2O [cytosol_9] + MNXM3 [cytosol_9] -> MNXM1 [cytosol_9] + MNXM9 [cytosol_9] + MNXM40333 [cytosol_9] + MNXM118 [cytosol_9]
   Genes: HLX52_03095

1574. MNXR103338_e3
   Putrescine [extracellular space] + H2O [cytosol_3] + MNXM3 [cytosol_3] -> MNXM1 [cytosol_3] + MNXM9 [cytosol_3] + MNXM40333 [cytosol_3] + MNXM118 [cytosol_3]
   Genes: HLX45_10215 or HLX45_11775

1575. MNXR103338_e1
   Putrescine [extracellular space] + H2O [cytosol_1] + MNXM3 [cytosol_1] -> MNXM40333 [cytosol_1] + MNXM9 [cytosol_1] + MNXM1 [cytosol_1] + MNXM118 [cytosol_1]
   Genes: HLX43_11855

1576. MNXR103340_e1
   H+ [extracellular space] + Putrescine [extracellular space] -> MNXM1 [cytosol_1] + MNXM118 [cytosol_1]
   Genes: HLX43_11855

1577. MNXR95553_e1_r
   Putrescine [extracellular space] + MNXM328 [cytosol_1] -> MNXM328 [extracellular space] + MNXM118 [cytosol_1]
   Genes: HLX43_15335

1578. Ornithine transport via ABC system (periplasm) (MNXR102222_e4)
   ATP [cytosol_4] + H2O [cytosol_4] + Ornithine [extracellular space] -> H+ [cytosol_4] + ADP [cytosol_4] + L Ornithine [cytosol_4] + Phosphate [cytosol_4]
   Genes: HLX46_RS01170
   Note: SBOTerm: SBO:0000185

1579. Ornithine transport via diffusion (MNXR102223_e4_r)
   L Ornithine [cytosol_4] -> Ornithine [extracellular space]
   Genes: HLX46_RS03605
   Note: SBOTerm: SBO:0000185

1580. Ornithine transport via diffusion (MNXR102223_e4)
   Ornithine [extracellular space] -> L Ornithine [cytosol_4]
   Genes: HLX46_RS03735 or HLX46_RS03775
   Note: SBOTerm: SBO:0000185

1581. MNXR102222_e8
   Ornithine [extracellular space] + H2O [cytosol_8] + MNXM3 [cytosol_8] -> MNXM1 [cytosol_8] + MNXM9 [cytosol_8] + MNXM40333 [cytosol_8] + MNXM741175 [cytosol_8]
   Genes: HLX50_04465

1582. MNXR102222_e11
   Ornithine [extracellular space] + H2O [cytosol_11] + MNXM3 [cytosol_11] -> MNXM1 [cytosol_11] + MNXM9 [cytosol_11] + MNXM40333 [cytosol_11] + MNXM741175 [cytosol_11]

1583. MNXR102222_e10
   Ornithine [extracellular space] + H2O [cytosol_10] + MNXM3 [cytosol_10] -> MNXM1 [cytosol_10] + MNXM40333 [cytosol_10] + MNXM9 [cytosol_10] + MNXM741175 [cytosol_10]
   Genes: HLX51_07590

1584. MNXR102223_e10_r
   MNXM741175 [cytosol_10] -> Ornithine [extracellular space]
   Genes: HLX51_14775

1585. MNXR102223_e10
   Ornithine [extracellular space] -> MNXM741175 [cytosol_10]
   Genes: HLX51_14775

1586. MNXR102222_e6
   Ornithine [extracellular space] + H2O [cytosol_6] + MNXM3 [cytosol_6] -> MNXM1 [cytosol_6] + MNXM40333 [cytosol_6] + MNXM9 [cytosol_6] + MNXM741175 [cytosol_6]
   Genes: HLX48_RS02490

1587. MNXR102222_e12
   Ornithine [extracellular space] + H2O [cytosol_12] + MNXM3 [cytosol_12] -> MNXM1 [cytosol_12] + MNXM9 [cytosol_12] + MNXM40333 [cytosol_12] + MNXM741175 [cytosol_12]

1588. MNXR102223_e12_r
   MNXM741175 [cytosol_12] -> Ornithine [extracellular space]
   Genes: HLV32_RS05545

1589. MNXR102223_e12
   Ornithine [extracellular space] -> MNXM741175 [cytosol_12]
   Genes: HLV32_RS00275

1590. MNXR102223_e2
   Ornithine [extracellular space] -> MNXM741175 [cytosol_2]
   Genes: HLX44_RS07970

1591. MNXR102223_e2_r
   MNXM741175 [cytosol_2] -> Ornithine [extracellular space]
   Genes: HLX44_RS16060

1592. MNXR102224_e2
   H+ [extracellular space] + Ornithine [extracellular space] -> MNXM1 [cytosol_2] + MNXM741175 [cytosol_2]
   Genes: HLX44_RS00430 or HLX44_RS05865

1593. MNXR102222_e13
   Ornithine [extracellular space] + H2O [cytosol_13] + MNXM3 [cytosol_13] -> MNXM1 [cytosol_13] + MNXM40333 [cytosol_13] + MNXM9 [cytosol_13] + MNXM741175 [cytosol_13]
   Genes: HLV40_RS09085

1594. MNXR102223_e13_r
   MNXM741175 [cytosol_13] -> Ornithine [extracellular space]

1595. MNXR102223_e13
   Ornithine [extracellular space] -> MNXM741175 [cytosol_13]

1596. MNXR102222_e5
   Ornithine [extracellular space] + H2O [cytosol_5] + MNXM3 [cytosol_5] -> MNXM1 [cytosol_5] + MNXM9 [cytosol_5] + MNXM40333 [cytosol_5] + MNXM741175 [cytosol_5]
   Genes: HLX47_RS06180

1597. MNXR102223_e5_r
   MNXM741175 [cytosol_5] -> Ornithine [extracellular space]
   Genes: HLX47_RS00355

1598. MNXR102223_e5
   Ornithine [extracellular space] -> MNXM741175 [cytosol_5]
   Genes: HLX47_RS02710

1599. MNXR102222_e14
   Ornithine [extracellular space] + H2O [cytosol_14] + MNXM3 [cytosol_14] -> MNXM1 [cytosol_14] + MNXM9 [cytosol_14] + MNXM40333 [cytosol_14] + MNXM741175 [cytosol_14]
   Genes: HLV39_RS15250

1600. MNXR102222_e3
   Ornithine [extracellular space] + H2O [cytosol_3] + MNXM3 [cytosol_3] -> MNXM1 [cytosol_3] + MNXM9 [cytosol_3] + MNXM40333 [cytosol_3] + MNXM741175 [cytosol_3]
   Genes: HLX45_03780 or HLX45_08760 or HLX45_11005

1601. MNXR102224_e3
   H+ [extracellular space] + Ornithine [extracellular space] -> MNXM1 [cytosol_3] + MNXM741175 [cytosol_3]
   Genes: HLX45_03780 or HLX45_11005

1602. MNXR102222_e1
   Ornithine [extracellular space] + H2O [cytosol_1] + MNXM3 [cytosol_1] -> MNXM40333 [cytosol_1] + MNXM9 [cytosol_1] + MNXM1 [cytosol_1] + MNXM741175 [cytosol_1]
   Genes: HLX43_07935

1603. MNXR102224_e1
   H+ [extracellular space] + Ornithine [extracellular space] -> MNXM1 [cytosol_1] + MNXM741175 [cytosol_1]
   Genes: HLX43_00890

1604. MNXR96656_e9
   Cys Gly [extracellular space] + H2O [cytosol_9] + MNXM3 [cytosol_9] -> MNXM1 [cytosol_9] + MNXM9 [cytosol_9] + MNXM40333 [cytosol_9] + MNXM683 [cytosol_9]

1605. MNXR96706_e9
   MNXM1547 [extracellular space] + H2O [cytosol_9] + MNXM3 [cytosol_9] -> MNXM1 [cytosol_9] + MNXM9 [cytosol_9] + MNXM40333 [cytosol_9] + MNXM1547 [cytosol_9]
   Genes: HLX52_01380

1606. MNXR96905_e9
   L-Carnitine [extracellular space] + H2O [cytosol_9] + MNXM3 [cytosol_9] -> MNXM1 [cytosol_9] + MNXM9 [cytosol_9] + MNXM40333 [cytosol_9] + MNXM1105737 [cytosol_9]
   Genes: HLX52_00755

1607. MNXR97467_e9
   Ala L asp L [extracellular space] + H2O [cytosol_9] + MNXM3 [cytosol_9] -> MNXM1 [cytosol_9] + MNXM9 [cytosol_9] + MNXM40333 [cytosol_9] + MNXM40494 [cytosol_9]
   Genes: HLX52_08145

1608. MNXR97468_e9
   Gly glu L C7H11N2O5 [extracellular space] + H2O [cytosol_9] + MNXM3 [cytosol_9] -> MNXM1 [cytosol_9] + MNXM9 [cytosol_9] + MNXM40333 [cytosol_9] + MNXM8667 [cytosol_9]
   Genes: HLX52_08145

1609. MNXR97470_e9
   Met L ala L C8H16N2O3S [extracellular space] + H2O [cytosol_9] + MNXM3 [cytosol_9] -> MNXM1 [cytosol_9] + MNXM9 [cytosol_9] + MNXM40333 [cytosol_9] + MNXM8868 [cytosol_9]
   Genes: HLX52_10770

1610. MNXR152138_e9
   Gly asp L C6H9N2O5 [extracellular space] + H2O [cytosol_9] + MNXM3 [cytosol_9] -> MNXM1 [cytosol_9] + MNXM9 [cytosol_9] + MNXM40333 [cytosol_9] + MNXM731368 [cytosol_9]
   Genes: HLX52_04970 or HLX52_14020

1611. MNXR97472_e9
   Gly pro L C7H12N2O3 [extracellular space] + H2O [cytosol_9] + MNXM3 [cytosol_9] -> MNXM1 [cytosol_9] + MNXM9 [cytosol_9] + MNXM40333 [cytosol_9] + MNXM8670 [cytosol_9]

1612. MNXR97474_e9
   Ala L glu L C8H13N2O5 [extracellular space] + H2O [cytosol_9] + MNXM3 [cytosol_9] -> MNXM1 [cytosol_9] + MNXM9 [cytosol_9] + MNXM40333 [cytosol_9] + MNXM8263 [cytosol_9]
   Genes: HLX52_12610

1613. MNXR97479_e9
   Gly asn L C6H11N3O4 [extracellular space] + H2O [cytosol_9] + MNXM3 [cytosol_9] -> MNXM1 [cytosol_9] + MNXM9 [cytosol_9] + MNXM40333 [cytosol_9] + MNXM8664 [cytosol_9]
   Genes: HLX52_01385 or HLX52_07185 or HLX52_07710 or HLX52_13370

1614. MNXR190998_e9
   H+ [extracellular space] + MNXM1043 [extracellular space] + MNXM3 [cytosol_9] + MNXM727276 [cytosol_9] -> MNXM1 [cytosol_9] + MNXM11 [cytosol_9] + MNXM728294 [cytosol_9] + MNXM1092836 [cytosol_9]
   Genes: HLX52_03490 or HLX52_13605

1615. MNXR191002_e9
   H+ [extracellular space] + Dodecanoate (n-C12:0) [extracellular space] + MNXM3 [cytosol_9] + MNXM727276 [cytosol_9] -> MNXM1 [cytosol_9] + MNXM11 [cytosol_9] + MNXM728294 [cytosol_9] + MNXM1104435 [cytosol_9]
   Genes: HLX52_03490 or HLX52_13605

1616. MNXR191006_e9
   H+ [extracellular space] + MNXM314 [extracellular space] + MNXM3 [cytosol_9] + MNXM727276 [cytosol_9] -> MNXM1 [cytosol_9] + MNXM11 [cytosol_9] + MNXM728294 [cytosol_9] + MNXM1104283 [cytosol_9]

1617. MNXR99149_e9
   H+ [extracellular space] + Tetradecenoate (n-C14:1) [extracellular space] + MNXM3 [cytosol_9] + MNXM727276 [cytosol_9] -> MNXM1 [cytosol_9] + MNXM11 [cytosol_9] + MNXM728294 [cytosol_9] + MNXM2290 [cytosol_9]

1618. MNXR191010_e9
   H+ [extracellular space] + MNXM108 [extracellular space] + MNXM3 [cytosol_9] + MNXM727276 [cytosol_9] -> MNXM1 [cytosol_9] + MNXM11 [cytosol_9] + MNXM728294 [cytosol_9] + MNXM1106160 [cytosol_9]
   Genes: HLX52_03490 or HLX52_13605

1619. MNXR191014_e9
   H+ [extracellular space] + Hexadecenoate (n-C16:1) [extracellular space] + MNXM3 [cytosol_9] + MNXM727276 [cytosol_9] -> MNXM1 [cytosol_9] + MNXM11 [cytosol_9] + MNXM728294 [cytosol_9] + MNXM1106135 [cytosol_9]

1620. MNXR191018_e9
   H+ [extracellular space] + MNXM236 [extracellular space] + MNXM3 [cytosol_9] + MNXM727276 [cytosol_9] -> MNXM1 [cytosol_9] + MNXM11 [cytosol_9] + MNXM728294 [cytosol_9] + MNXM1104352 [cytosol_9]

1621. MNXR157250_e9
   H+ [extracellular space] + MNXM739463 [extracellular space] + MNXM3 [cytosol_9] + MNXM727276 [cytosol_9] -> MNXM1 [cytosol_9] + MNXM11 [cytosol_9] + MNXM728294 [cytosol_9] + MNXM4868 [cytosol_9]
   Genes: HLX52_03490 or HLX52_13605

1622. MNXR157251_e9
   H+ [extracellular space] + MNXM1094072 [extracellular space] + MNXM3 [cytosol_9] + MNXM727276 [cytosol_9] -> MNXM1 [cytosol_9] + MNXM11 [cytosol_9] + MNXM728294 [cytosol_9] + MNXM1094074 [cytosol_9]
   Genes: HLX52_03490 or HLX52_13605